One subsystem of 786_O_Zielinski_2017_core (PhysiCelldFBA/dfba_sbml_models), a genome-scale metabolic model of Homo sapiens: 12 reactions.
The model file names no subsystems; reactions are grouped by the subsystem or pathway that their identifiers have in BiGG, VMH, KEGG or MetaCyc, so a group may be only a fragment of its pathway.

1. ADP transporter, peroxisomal
   ADP [cytosol] <-> ADP [peroxisome]

2. ATP transporter, peroxisomal
   ATP [cytosol] <-> ATP [peroxisome]

3. CO2 peroxisomal transport
   CO2 [cytosol] <-> CO2 [peroxisome]

4. coenzyme A transport, peroxisomal
   CoA [cytosol] <-> CoA [peroxisome]

5. lipid, flip-flop intracellular transport
   Farnesyl diphosphate [peroxisome] <-> Farnesyl diphosphate [endoplasmic reticulum]

6. H2O transport, peroxisomal
   H2O [cytosol] <-> H2O [peroxisome]

7. Hydroxymethylglutaryl-CoA reversible peroxisomal transport
   Hydroxymethylglutaryl-CoA [cytosol] <-> Hydroxymethylglutaryl-CoA [peroxisome]

8. H transporter, peroxisome
   H+ [cytosol] <-> H+ [peroxisome]

9. NADPH transporter, peroxisome
   NADPH [cytosol] -> NADPH [peroxisome]

10. NADP transporter, peroxisome
   NADP+ [peroxisome] -> NADP+ [cytosol]

11. O2  transport, peroxisomal
   O2 [cytosol] <-> O2 [peroxisome]

12. Diphosphate transporter, peroxisome
   Diphosphate [cytosol] <-> Diphosphate [peroxisome]

Subsystem: Transport, Peroxisomal